Gut microbiome atlas model msp_1603c: Alanine, aspartate and glutamate metabolism
Organism: Atopobium parvulum 2 (metagenomic species pangenome msp_1603c)
11 reactions.
The model file names no subsystems; reactions are grouped by the subsystem or pathway that their identifiers have in BiGG, VMH, KEGG or MetaCyc, so a group may be only a fragment of its pathway.

- NADPH + NH3 + 2-Oxoglutarate + H+ -> H2O + NADP + L-Glutamate in the cytosol. L-Glutamate:NADP+ oxidoreductase (deaminating) (EC 1.4.1.3, 1.4.1.4), no gene assigned.
- ATP + NH3 + L-Glutamate -> ADP + Phosphate + L-Glutamine + H+ in the cytosol. L-Glutamate:ammonia ligase (ADP-forming) (EC 6.3.1.2), no gene assigned.
- NADH + 2-Oxoglutarate + L-Glutamine + H+ -> NAD + 2 L-Glutamate in the cytosol. L-glutamate:NAD+ oxidoreductase (transaminating) (EC 1.4.1.14), no gene assigned.
- 2-Oxoglutarate + L-Alanine <-> Pyruvate + L-Glutamate in the cytosol. L-Alanine:2-oxoglutarate aminotransferase (EC 2.6.1.2), no gene assigned.
- L-Glutamate + H+ -> CO2 + GABA in the cytosol. L-Glutamate 1-carboxy-lyase (EC 4.1.1.15, 4.1.1.19), no gene assigned.
- NADPH + 2-Oxoglutarate + L-Glutamine + H+ -> NADP + 2 L-Glutamate in the cytosol. L-Glutamate:NADP+ oxidoreductase (transaminating) (EC 1.4.1.13), no gene assigned.
- H2O + L-Glutamine -> NH3 + L-Glutamate in the cytosol. L-Glutamine amidohydrolase (EC 3.5.1.2, 3.5.1.38, 6.3.5.5), no gene assigned.
- L-Glutamine + D-fructose-6-phosphate -> L-Glutamate + D-Glucosamine phosphate in the cytosol. L-Glutamine:D-fructose-6-phosphate aminotransferase (hexose (EC 2.6.1.16), no gene assigned.
- H2O + O2 + L-Aspartate -> NH3 + H2O2 + Oxaloacetate in the cytosol. L-Aspartic acid:oxygen oxidoreductase (deaminating) (EC 1.4.3.2, 1.4.3.16), no gene assigned.
- ATP + NH3 + L-Aspartate -> PPi + AMP + L-Asparagine in the cytosol. L-Aspartate:ammonia ligase (AMP-forming) (EC 6.3.1.1), no gene assigned.
- H2O + L-Asparagine -> NH3 + L-Aspartate in the cytosol. L-Asparagine amidohydrolase (EC 3.5.1.1, 3.5.1.38), no gene assigned.